Organism: Homo sapiens
Category: Metabolic

Reactions
1. NADH + Dihydroxyacetone phosphate + Hydrogen Ion => NAD + Glycerol 3-phosphate; catalyst: Glycerol-3-phosphate dehydrogenase [NAD(+)], cytoplasmic (GPD1)
2. Eicosanoyl-CoA + Glycerol 3-phosphate => Coenzyme A + LPA(20:0/0:0); catalyst: Glycerol-3-phosphate acyltransferase 1, mitochondrial (GPAM)
3. LPA(20:0/0:0) + Adrenoyl-CoA => Coenzyme A + PA(20:0/22:4(7Z,10Z,13Z,16Z)); catalyst: 1-acyl-sn-glycerol-3-phosphate acyltransferase alpha (AGPAT1)
4. Water + PA(20:0/22:4(7Z,10Z,13Z,16Z)) => DG(20:0/22:4(7Z,10Z,13Z,16Z)/0:0) + Phosphate; catalyst: Phosphatidate phosphatase LPIN1 (LPIN1)
5. Nervonoyl-CoA + DG(20:0/22:4(7Z,10Z,13Z,16Z)/0:0) => Coenzyme A + TG(20:0/22:4(7Z,10Z,13Z,16Z)/24:1(15Z)); catalyst: Diacylglycerol O-acyltransferase 1 (DGAT1)

Linked pathways
Glycolysis via Dihydroxyacetone phosphate

Proteins
Glycerol-3-phosphate acyltransferase 1, mitochondrial (GPAM, Q9HCL2); Glycerol-3-phosphate dehydrogenase [NAD(+)], cytoplasmic (GPD1, P21695); 1-acyl-sn-glycerol-3-phosphate acyltransferase alpha (AGPAT1, Q99943); Diacylglycerol O-acyltransferase 1 (DGAT1, O75907); Phosphatidate phosphatase LPIN1 (LPIN1, Q14693)

Metabolites
Adrenoyl-CoA; Coenzyme A; DG(20:0/22:4(7Z,10Z,13Z,16Z)/0:0); Dihydroxyacetone phosphate; Eicosanoyl-CoA; Glycerol 3-phosphate; Hydrogen Ion; LPA(20:0/0:0); NAD; NADH; Nervonoyl-CoA; PA(20:0/22:4(7Z,10Z,13Z,16Z)); Phosphate; TG(20:0/22:4(7Z,10Z,13Z,16Z)/24:1(15Z)); Water

Description
A triglyceride (TG, triacylglycerol, TAG, or triacylglyceride) is an ester derived from glycerol and three fatty acids. Triglycerides are the main constituents of body fat in humans and other animals, as well as vegetable fat. They are also present in the blood to enable the bidirectional transference of adipose fat and blood glucose from the liver, and are a major component of human skin oils. (Wikipedia) De novo biosynthesis of triglycerides is also known as the phosphatidic acid pathway, and it is mainly associated with the liver and adipose tissue. All membrane-localized enzymes are coloured dark green in the image. First, dihydroxyacetone phosphate (or glycerone phosphate) from glycolysis is used by the cytosolic enzyme glycerol-3-phosphate dehydrogenase [NAD(+)] to synthesize sn-glycerol 3-phosphate. Second, the mitochondrial outer membrane enzyme glycerol-3-phosphate acyltransferase esterifies an acyl-group to the sn-1 position of sn-glycerol 3-phosphate to form 1-acyl-sn-glycerol 3-phosphate (lysophosphatidic acid or LPA). The next three steps are localized to the endoplasmic reticulum membrane. The enzyme 1-acyl-sn-glycerol-3-phosphate acyltransferase converts LPA into phosphatidic acid (1,2-diacyl-sn-glycerol 3-phosphate) by esterifying an acyl-group to the sn-2 position of the glycerol backbone. Next, magnesium-dependent phosphatidate phosphatase catalyzes the conversion of phosphatidic acid into diacylglycerol. Last, the enzyme diacylglycerol O-acyltransferase synthesizes triacylglycerol from diacylglycerol and a fatty acyl-CoA.

References
PMID 18238778, PMID 21873652, PMID 16214399, PMID 8944226, PMID 24549054, PMID 7772607, PMID 14702039, PMID 17974005

Pathway: De Novo Triacylglycerol Biosynthesis TG(20:0/22:4(7Z,10Z,13Z,16Z)/24:1(15Z)) (SMP0019304, PW020179)